Taurine and hypotaurine metabolism in Dictyoglomus turgidum (strain Z-1310 / DSM 6724)
Subsystem of Path2Models BMID000000140352, a genome-scale metabolic model of Dictyoglomus turgidum (strain Z-1310 / DSM 6724). It holds 4 reactions and 6 genes.
The model assigns no subsystems; reactions are grouped by the KEGG pathway of their KEGG reaction, so a group may be only a fragment of its pathway. Arrows are two-way because the pipeline did not curate directions.

reaction | equation | compartment | EC | gene rule | PMID
MNXR621_i: L-Alanine:NAD+ oxidoreductase (deaminating) | H2O + L-alanine zwitterion + NAD(+) <=> H(+) + NADH(2-) + NH4(+) + pyruvate | intracellular | 1.4.1.1 | Dtur_1049 or MetaCyc_GH4F_1063_MONOMER | -
MNXR32818_i: L-glutamate:NAD+ oxidoreductase (deaminating) | H2O + NAD(+) + L-glutamate <=> H(+) + NADH(2-) + NH4(+) + 2-oxoglutarate | intracellular | 1.4.1.2, 1.4.1.3, 1.4.1.4 | Dtur_1068 | -
MNXR390_i: ATP:acetate phosphotransferase | acetyl phosphate(2-) + ADP <=> acetate + ATP | intracellular | 2.7.2.1, 2.7.2.15 | Dtur_0938 or MetaCyc_GH4F_949_MONOMER | -
MNXR4502_i: acetyl-CoA:phosphate acetyltransferase | CoA + acetyl phosphate(2-) <=> acetyl-CoA(4-) + phosphate | intracellular | 2.3.1.8 | MetaCyc_GH4F_757_MONOMER | -